Path2Models BMID000000141941: Fatty acid elongation
Organism: Vibrio anguillarum (strain ATCC 68554 / 775)
25 reactions and 10 genes.
The model assigns no subsystems; reactions are grouped by the KEGG pathway of their KEGG reaction, so a group may be only a fragment of its pathway. Arrows are two-way because the pipeline did not curate directions.

reaction | equation | compartment | EC | gene rule | PMID
MNXR343_i: butanoyl-CoA:acetyl-CoA C-butanoyltransferase | CoA + 3-oxohexanoyl-CoA <-> acetyl-CoA(4-) + butanoyl-CoA | intracellular | 2.3.1.155, 2.3.1.16, 2.3.1.9 | VAA_00819 or VAA_02362 | -
MNXR344_i: Hexanoyl-CoA:acetyl-CoA C-acyltransferase | CoA + 3-oxooctanoyl-CoA <-> acetyl-CoA(4-) + hexanoyl-CoA | intracellular | 2.3.1.155, 2.3.1.16, 2.3.1.9 | VAA_00819 or VAA_02362 | -
MNXR345_i: Octanoyl-CoA:acetyl-CoA C-acyltransferase | CoA + 3-oxodecanoyl-CoA <-> acetyl-CoA(4-) + octanoyl-CoA(4-) | intracellular | 2.3.1.155, 2.3.1.16, 2.3.1.9 | VAA_00819 or VAA_02362 | -
MNXR346_i: Decanoyl-CoA:acetyl-CoA C-acyltransferase | CoA + 3-oxolauroyl-CoA <-> acetyl-CoA(4-) + decanoyl-CoA | intracellular | 2.3.1.155, 2.3.1.16, 2.3.1.9 | VAA_00819 or VAA_02362 | -
MNXR347_i: Lauroyl-CoA:acetyl-CoA C-acyltransferase | CoA + 3-oxotetradecanoyl-CoA <-> acetyl-CoA(4-) + lauroyl-CoA(4-) | intracellular | 2.3.1.155, 2.3.1.16, 2.3.1.9 | VAA_00819 or VAA_02362 | -
MNXR348_i: myristoyl-CoA:acetylCoA C-myristoyltransferase | CoA + 3-oxopalmitoyl-CoA(4-) <-> acetyl-CoA(4-) + myristoyl-CoA(4-) | intracellular | 2.3.1.155, 2.3.1.16, 2.3.1.9 | VAA_00819 or VAA_02362 | -
MNXR15513_i: trans-Tetradec-2-enoyl-CoA reductase | H(+) + NADPH + trans-tetradec-2-enoyl-CoA <-> myristoyl-CoA(4-) + NADP(+) | intracellular | 1.3.1.38, 1.3.1.8 | VAA_03548 | -
MNXR14765_i: hexadecanoyl-CoA:NADP+ trans-2-oxidoreductase | H(+) + (E)-hexadec-2-enoyl-CoA + NADPH <-> NADP(+) + palmitoyl-CoA | intracellular | 1.3.1.38, 1.3.1.8 | VAA_03548 | -
MNXR15466_i: trans-Dodec-2-enoyl-CoA reductase | H(+) + NADPH + trans-dodec-2-enoyl-CoA(4-) <-> lauroyl-CoA(4-) + NADP(+) | intracellular | 1.3.1.38, 1.3.1.8 | VAA_03548 | -
MNXR15771_i: trans-Dec-2-enoyl-CoA reductase | H(+) + trans-dec-2-enoyl-CoA + NADPH <-> decanoyl-CoA + NADP(+) | intracellular | 1.3.1.38, 1.3.1.8 | VAA_03548 | -
MNXR11079_i: trans-Oct-2-enoyl-CoA reductase | H(+) + NADPH + trans-oct-2-enoyl-CoA <-> octanoyl-CoA(4-) + NADP(+) | intracellular | 1.3.1.38, 1.3.1.8 | VAA_03548 | -
MNXR11078_i: trans-Hex-2-enoyl-CoA reductase | H(+) + NADPH + trans-hex-2-enoyl-CoA <-> NADP(+) + hexanoyl-CoA | intracellular | 1.3.1.38, 1.3.1.8 | VAA_03548 | -
MNXR1988_i: Palmitoyl-CoA hydrolase | H2O + palmitoyl-CoA <-> H(+) + palmitate + CoA | intracellular | 3.1.2.2, 3.1.2.22 | VAA_02258 or VAA_03305 or VAA_01502 or VAA_02330 or VAA_03797 | -
MNXR2901_i: (S)-hydroxyhexanoyl-CoA:NAD+ oxidoreductase | H(+) + NADH(2-) + 3-oxohexanoyl-CoA <-> (S)-3-hydroxyhexanoyl-CoA + NAD(+) | intracellular | 1.1.1.211, 1.1.1.35 | VAA_00818 or VAA_02360 | -
MNXR1866_i: (S)-Hydroxyhexanoyl-CoA hydro-lyase | H2O + trans-hex-2-enoyl-CoA <-> (S)-3-hydroxyhexanoyl-CoA | intracellular | 4.2.1.-, 4.2.1.17, 4.2.1.74 | VAA_00818 or VAA_02360 | -
MNXR2902_i: (S)-hydroxyoctanoyl-CoA:NAD+ oxidoreductase | H(+) + NADH(2-) + 3-oxooctanoyl-CoA <-> (S)-3-hydroxyoctanoyl-CoA + NAD(+) | intracellular | 1.1.1.211, 1.1.1.35 | VAA_00818 or VAA_02360 | -
MNXR1867_i: (S)-Hydroxyoctanoyl-CoA hydro-lyase | H2O + trans-oct-2-enoyl-CoA <-> (S)-3-hydroxyoctanoyl-CoA | intracellular | 4.2.1.17, 4.2.1.74 | VAA_00818 or VAA_02360 | -
MNXR2903_i: (S)-hydroxydecanoyl-CoA:NAD+ oxidoreductase | H(+) + NADH(2-) + 3-oxodecanoyl-CoA <-> (S)-3-hydroxydecanoyl-CoA + NAD(+) | intracellular | 1.1.1.211, 1.1.1.35 | VAA_00818 or VAA_02360 | -
MNXR1868_i: (S)-Hydroxydecanoyl-CoA hydro-lyase | H2O + trans-dec-2-enoyl-CoA <-> (S)-3-hydroxydecanoyl-CoA | intracellular | 4.2.1.17, 4.2.1.74 | VAA_00818 or VAA_02360 | -
MNXR2904_i: (S)-3-hydroxydodecanoyl-CoA:NAD+ oxidoreductase | H(+) + NADH(2-) + 3-oxolauroyl-CoA <-> (S)-3-hydroxylauroyl-CoA + NAD(+) | intracellular | 1.1.1.211, 1.1.1.35 | VAA_00818 or VAA_02360 | -
MNXR1869_i: (S)-3-Hydroxydodecanoyl-CoA hydro-lyase | H2O + trans-dodec-2-enoyl-CoA(4-) <-> (S)-3-hydroxylauroyl-CoA | intracellular | 4.2.1.17, 4.2.1.74 | VAA_00818 or VAA_02360 | -
MNXR2905_i: (S)-3-Hydroxytetradecanoyl-CoA:NAD+ oxidoreductase | H(+) + NADH(2-) + 3-oxotetradecanoyl-CoA <-> (S)-3-hydroxytetradecanoyl-CoA + NAD(+) | intracellular | 1.1.1.211, 1.1.1.35 | VAA_00818 or VAA_02360 | -
MNXR1870_i: (S)-3-Hydroxytetradecanoyl-CoA hydro-lyase | H2O + trans-tetradec-2-enoyl-CoA <-> (S)-3-hydroxytetradecanoyl-CoA | intracellular | 4.2.1.17, 4.2.1.74 | VAA_00818 or VAA_02360 | -
MNXR2906_i: (S)-3-Hydroxyhexadecanoyl-CoA:NAD+ oxidoreductase | H(+) + NADH(2-) + 3-oxopalmitoyl-CoA(4-) <-> NAD(+) + (S)-3-hydroxypalmitoyl-CoA | intracellular | 1.1.1.211, 1.1.1.35 | VAA_00818 or VAA_02360 | -
MNXR1871_i: (S)-3-Hydroxyhexadecanoyl-CoA hydro-lyase | H2O + (E)-hexadec-2-enoyl-CoA <-> (S)-3-hydroxypalmitoyl-CoA | intracellular | 4.2.1.17, 4.2.1.74 | VAA_00818 or VAA_02360 | -

Genes: VAA_00819, VAA_02362, VAA_00818, VAA_02360, VAA_02258, VAA_03305, VAA_01502, VAA_02330, VAA_03797, VAA_03548